# Nucleotide metabolism - Cotesia glomerata
KEGG pathway cglo01232
Organism: Cotesia glomerata (Eukaryotes > Animals > Insects > Hymenoptera)
The steps and any description are KEGG's general ones. This genome's genes are matched to them by orthology.
Only part of this genome's gene assignments is listed here.
Class: Pathway map

## Adenine ribonucleotide biosynthesis, IMP => ADP,ATP (module M00049, complete in this genome)
1) IMP => N6-(1,2-Dicarboxyethyl)-AMP. GTP + IMP + L-Aspartate <=> GDP + Orthophosphate + N6-(1,2-Dicarboxyethyl)-AMP (R01135, EC 6.3.4.4). Catalysed by adenylosuccinate synthase: Adss (123274897).
2) N6-(1,2-Dicarboxyethyl)-AMP => AMP. N6-(1,2-Dicarboxyethyl)-AMP <=> Fumarate + AMP (R01083, EC 4.3.2.2). Catalysed by adenylosuccinate lyase: Adsl (123269472).
3) AMP <=> ADP. ATP + AMP <=> 2 ADP (R00127, EC 2.7.4.3). Catalysed by adenylate kinase: 123272800; adenylate kinase: Ak6 (123259555). Alternatively: Nucleoside triphosphate + AMP <=> NDP + ADP (R00333, EC 2.7.4.10). Catalysed by nucleoside-triphosphate--adenylate kinase: Ak3 (123263079).
4) ADP <=> ATP. Reaction R00331.

## Adenine ribonucleotide degradation, AMP => Urate (module M00958, partly present)
1) AMP => IMP. AMP + H2O <=> IMP + Ammonia (R00181, EC 3.5.4.6). Catalysed by AMP deaminase: AMPdeam (123268335).
2) IMP => Inosine. IMP + H2O <=> Inosine + Orthophosphate (R01126, EC 3.1.3.5). Catalysed by 5'-nucleotidase: Nt5b (123266308).
3) From the substrate of step 1: AMP => Adenosine. AMP + H2O <=> Adenosine + Orthophosphate (R00183, EC 3.1.3.5). Catalysed by 5'-nucleotidase: Nt5b.
4) Adenosine => Inosine. Adenosine + H2O <=> Inosine + Ammonia (R01560, EC 3.5.4.4). Catalysed by adenosine deaminase CECR1: 123272830.
5) Inosine <=> Hypoxanthine. Inosine + Orthophosphate <=> Hypoxanthine + alpha-D-Ribose 1-phosphate (R01863, EC 2.4.2.1). Catalysed by purine-nucleoside phosphorylase: 123260699.
6) Hypoxanthine => Xanthine. Reaction R01768 or R01769.
7) Xanthine => Urate. Reaction R02103 or R02107.

## Guanine ribonucleotide biosynthesis, IMP => GDP,GTP (module M00050, partly present)
1) IMP => Xanthosine 5'-phosphate. IMP + NAD+ + H2O <=> Xanthosine 5'-phosphate + NADH + H+ (R01130, EC 1.1.1.205). Catalysed by IMP dehydrogenase: ras (123258861).
2) Xanthosine 5'-phosphate => GMP. ATP + Xanthosine 5'-phosphate + Ammonia <=> AMP + Diphosphate + GMP (R01230, EC 6.3.5.2). Catalysed by GMP synthase (glutamine-hydrolysing): bur (123261245). Alternatively: ATP + Xanthosine 5'-phosphate + L-Glutamine + H2O <=> AMP + Diphosphate + GMP + L-Glutamate (R01231, EC 6.3.5.2). Catalysed by GMP synthase (glutamine-hydrolysing): bur.
3) GMP <=> GDP. ATP + GMP <=> ADP + GDP (R00332, EC 2.7.4.8). Catalysed by guanylate kinase: 123260537.
4) GDP <=> GTP. Reaction R00330.

## Pyrimidine ribonucleotide biosynthesis, UMP => UDP/UTP,CDP/CTP (module M00052, partly present)
1) UMP <=> UDP. ATP + UMP <=> ADP + UDP (R00158, EC 2.7.4.14). Catalysed by UMP-CMP kinase: Dak1 (123271661).
2) UDP <=> UTP. Reaction R00156.
3) UTP => CTP. ATP + UTP + Ammonia <=> ADP + Orthophosphate + CTP (R00571, EC 6.3.4.2). Catalysed by CTP synthase: Ctps (123264152). Alternatively: ATP + UTP + L-Glutamine + H2O <=> ADP + Orthophosphate + CTP + L-Glutamate (R00573, EC 6.3.4.2). Catalysed by CTP synthase: Ctps.
4) CTP <=> CDP. Reaction R00570.

## Guanine ribonucleotide degradation, GMP => Urate (module M00959, partly present)
1) GMP => Guanosine. GMP + H2O <=> Guanosine + Orthophosphate (R01227, EC 3.1.3.5). Catalysed by 5'-nucleotidase: Nt5b.
2) Guanosine <=> Guanine. Guanosine + Orthophosphate <=> Guanine + alpha-D-Ribose 1-phosphate (R02147, EC 2.4.2.1). Catalysed by purine-nucleoside phosphorylase: 123260699.
3) Guanine => Xanthine. Guanine + H2O <=> Xanthine + Ammonia (R01676, EC 3.5.4.3). Catalysed by guanine deaminase: DhpD (123268955).
4) Xanthine => Urate. Reaction R02103 or R02107.

## Further reactions
ADP => dADP. dADP + Thioredoxin disulfide + H2O <=> Thioredoxin + ADP (R02017, EC 1.17.4.1). Catalysed by ribonucleoside-diphosphate reductase subunit M2: RnrS (123264538).
GDP => dGDP. dGDP + Thioredoxin disulfide + H2O <=> GDP + Thioredoxin (R02019, EC 1.17.4.1). Catalysed by ribonucleoside-diphosphate reductase subunit M2: RnrS.
CDP => dCDP. dCDP + Thioredoxin disulfide + H2O <=> Thioredoxin + CDP (R02024, EC 1.17.4.1). Catalysed by ribonucleoside-diphosphate reductase subunit M2: RnrS.
UDP <=> dUDP. dUDP + Thioredoxin disulfide + H2O <=> Thioredoxin + UDP (R02018, EC 1.17.4.1). Catalysed by ribonucleoside-diphosphate reductase subunit M2: RnrS.
dUMP => dTMP. dUMP + 5,10-Methylenetetrahydrofolate <=> Dihydrofolate + dTMP (R02101, EC 2.1.1.45). Catalysed by thymidylate synthase: Ts (123270983).
dTMP => dTDP. ATP + dTMP <=> ADP + dTDP (R02094, EC 2.7.4.9). Catalysed by dTMP kinase: 123272530.
Adenine <=> AMP. AMP + Diphosphate <=> Adenine + 5-Phospho-alpha-D-ribose 1-diphosphate (R00190, EC 2.4.2.7). Catalysed by adenine phosphoribosyltransferase: Aprt (123269216).
GDP => GMP. GDP + H2O <=> GMP + Orthophosphate (R00328, EC 3.6.1.6). Catalysed by ectonucleoside triphosphate diphosphohydrolase 5/6: 123262754; soluble calcium-activated nucleotidase 1: 123268843.
GMP => IMP. IMP + Ammonia + NADP+ <=> GMP + NADPH + H+ (R01134, EC 1.7.1.7). Catalysed by GMP reductase: 123259978.
dGMP => Deoxyguanosine. dGMP + H2O <=> Deoxyguanosine + Orthophosphate (R01968, EC 3.1.3.5, 3.1.3.89). Catalysed by 5'-nucleotidase: Nt5b; 5'-deoxynucleotidase: 123267099.
Deoxyguanosine <=> Guanine. Deoxyguanosine + Orthophosphate <=> Guanine + 2-Deoxy-D-ribose 1-phosphate (R01969, EC 2.4.2.1). Catalysed by purine-nucleoside phosphorylase: 123260699.
dGMP <=> dGDP. ATP + dGMP <=> ADP + dGDP (R02090, EC 2.7.4.8). Catalysed by guanylate kinase: 123260537.
UMP => Uridine. UMP + H2O <=> Uridine + Orthophosphate (R00963, EC 3.1.3.5). Catalysed by 5'-nucleotidase: Nt5b.
Uridine <=> Uracil. Uridine + Orthophosphate <=> Uracil + alpha-D-Ribose 1-phosphate (R01876, EC 2.4.2.3). Catalysed by uridine phosphorylase: 123265779.
CMP => Cytidine. CMP + H2O <=> Cytidine + Orthophosphate (R00511, EC 3.1.3.5). Catalysed by 5'-nucleotidase: Nt5b.
CMP <=> CDP. ATP + CMP <=> ADP + CDP (R00512, EC 2.7.4.14). Catalysed by UMP-CMP kinase: Dak1.
Cytidine => Uridine. Cytidine + H2O <=> Uridine + Ammonia (R01878, EC 3.5.4.5). Catalysed by cytidine deaminase: 123274212.
dCMP => dUMP. dCMP + H2O <=> dUMP + Ammonia (R01663, EC 3.5.4.12). Catalysed by dCMP deaminase: 123263889.
dUMP => dUDP. ATP + dUMP <=> ADP + dUDP (R02098, EC 2.7.4.9). Catalysed by dTMP kinase: 123272530.
dUMP => Deoxyuridine. dUMP + H2O <=> Deoxyuridine + Orthophosphate (R02102, EC 3.1.3.5, 3.1.3.89). Catalysed by 5'-nucleotidase: Nt5b; 5'-deoxynucleotidase: 123267099.
dCMP => Deoxycytidine. dCMP + H2O <=> Deoxycytidine + Orthophosphate (R01664, EC 3.1.3.5, 3.1.3.89). Catalysed by 5'-nucleotidase: Nt5b; 5'-deoxynucleotidase: 123267099.
dCMP <=> dCDP. ATP + dCMP <=> ADP + dCDP (R01665, EC 2.7.4.14). Catalysed by UMP-CMP kinase: Dak1.
Deoxycytidine => Deoxyuridine. Deoxycytidine + H2O <=> Deoxyuridine + Ammonia (R02485, EC 3.5.4.5). Catalysed by cytidine deaminase: 123274212.
dTMP => Thymidine. dTMP + H2O <=> Thymidine + Orthophosphate (R01569, EC 3.1.3.5, 3.1.3.89). Catalysed by 5'-nucleotidase: Nt5b; 5'-deoxynucleotidase: 123267099.
Adenosine <=> Adenine. Adenosine + Orthophosphate <=> Adenine + alpha-D-Ribose 1-phosphate (R01561, EC 2.4.2.1). Catalysed by purine-nucleoside phosphorylase: 123260699.
Xanthosine 5'-phosphate => Xanthosine. Xanthosine 5'-phosphate + H2O <=> Xanthosine + Orthophosphate (R02719, EC 3.1.3.5). Catalysed by 5'-nucleotidase: Nt5b.
Xanthosine <=> Xanthine. Xanthosine + Orthophosphate <=> Xanthine + alpha-D-Ribose 1-phosphate (R02297, EC 2.4.2.1). Catalysed by purine-nucleoside phosphorylase: 123260699.
ATP => ADP. ATP + H2O <=> ADP + Orthophosphate (R00086, EC 3.6.1.15). Catalysed by nucleoside-triphosphatase: 123275222.
XTP => Xanthosine 5'-phosphate. XTP + H2O <=> Xanthosine 5'-phosphate + Diphosphate (R02720, EC 3.6.1.66). Catalysed by XTP/dITP diphosphohydrolase: 123264364.
dITP => 2'-Deoxyinosine 5'-phosphate. dITP + H2O <=> 2'-Deoxyinosine 5'-phosphate + Diphosphate (R03531, EC 3.6.1.66). Catalysed by XTP/dITP diphosphohydrolase: 123264364.
2'-Deoxyinosine 5'-phosphate => Deoxyinosine. 2'-Deoxyinosine 5'-phosphate + H2O <=> Deoxyinosine + Orthophosphate (R12958, EC 3.1.3.5, 3.1.3.89). Catalysed by 5'-nucleotidase: Nt5b; 5'-deoxynucleotidase: 123267099.
Deoxyinosine <=> Hypoxanthine. Deoxyinosine + Orthophosphate <=> Hypoxanthine + 2-Deoxy-D-ribose 1-phosphate (R02748, EC 2.4.2.1). Catalysed by purine-nucleoside phosphorylase: 123260699.
IDP => IMP. IDP + H2O <=> IMP + Orthophosphate (R00961, EC 3.6.1.6). Catalysed by ectonucleoside triphosphate diphosphohydrolase 5/6: 123262754; soluble calcium-activated nucleotidase 1: 123268843.
dAMP <=> dADP. ATP + dAMP <=> ADP + dADP (R01547, EC 2.7.4.3). Catalysed by adenylate kinase: 123272800; adenylate kinase: Ak6.
dAMP => Deoxyadenosine. dAMP + H2O <=> Deoxyadenosine + Orthophosphate (R02088, EC 3.1.3.5, 3.1.3.89). Catalysed by 5'-nucleotidase: Nt5b; 5'-deoxynucleotidase: 123267099.
Deoxyadenosine => Deoxyinosine. Deoxyadenosine + H2O <=> Deoxyinosine + Ammonia (R02556, EC 3.5.4.4). Catalysed by adenosine deaminase CECR1: 123272830.
Deoxyadenosine <=> Adenine. Deoxyadenosine + Orthophosphate <=> Adenine + 2-Deoxy-D-ribose 1-phosphate (R02557, EC 2.4.2.1). Catalysed by purine-nucleoside phosphorylase: 123260699.

## Modules complete in this genome
Adenine ribonucleotide biosynthesis, IMP => ADP,ATP (M00049)
